One subsystem of 159 (SBRG/bigg_models), a genome-scale metabolic model of an organism or community that the file does not name: 271 reactions and 6 genes (part 2 of 2).

135. Glycerol-3-phosphate transport via diffusion (extracellular to periplasm)
   Glycerol 3-phosphate [extracellular] ⇌ Glycerol 3-phosphate [periplasm]
   Genes: SbBS512_E0238 or SbBS512_E2389 or SbBS512_E1614 or SbBS512_E0724

136. D-glycerate transport via diffusion (extracellular to periplasm)
   (R)-Glycerate [extracellular] ⇌ (R)-Glycerate [periplasm]
   Genes: SbBS512_E0238 or SbBS512_E2389 or SbBS512_E1614 or SbBS512_E0724

137. Glycolate transport via diffusion (extracellular to periplasm)
   Glycolate [extracellular] ⇌ Glycolate [periplasm]
   Genes: SbBS512_E0238 or SbBS512_E2389 or SbBS512_E1614 or SbBS512_E0724

138. Glycerol transport via diffusion (extracellular to periplasm)
   Glycerol [extracellular] ⇌ Glycerol [periplasm]
   Genes: SbBS512_E0238 or SbBS512_E2389 or SbBS512_E1614 or SbBS512_E0724

139. GMP transport via diffusion (extracellular to periplasm)
   GMP [extracellular] ⇌ GMP [periplasm]
   Genes: SbBS512_E1614 or SbBS512_E0724 or SbBS512_E0238 or SbBS512_E2389

140. Guanosine transport via diffusion (extracellular to periplasm)
   Guanosine [extracellular] ⇌ Guanosine [periplasm]
   Genes: SbBS512_E0238 or SbBS512_E2389 or SbBS512_E1614 or SbBS512_E0724

141. Glutathione (ox) transport via diffusion (extracellular to periplasm)
   Oxidized glutathione [extracellular] ⇌ Oxidized glutathione [periplasm]
   Genes: SbBS512_E0238 or SbBS512_E2389 or SbBS512_E1614 or SbBS512_E0724

142. Glutathione transport via diffusion (extracellular to periplasm)
   Reduced glutathione [extracellular] ⇌ Reduced glutathione [periplasm]
   Genes: SbBS512_E0238 or SbBS512_E2389 or SbBS512_E1614 or SbBS512_E0724

143. GTP transport via diffusion (extracellular to periplasm)
   GTP [extracellular] ⇌ GTP [periplasm]
   Genes: SbBS512_E0238 or SbBS512_E2389 or SbBS512_E1614 or SbBS512_E0724

144. Hydrogen peroxide transport via diffusion (external)
   Hydrogen peroxide [extracellular] ⇌ Hydrogen peroxide [periplasm]
   Genes: SbBS512_E0238 or SbBS512_E2389 or SbBS512_E1614 or SbBS512_E0724

145. H2O transport via diffusion (extracellular to periplasm)
   H2O [extracellular] ⇌ H2O [periplasm]
   Genes: SbBS512_E2359 or SbBS512_E0724 or SbBS512_E0238 or SbBS512_E1552 or SbBS512_E1614 or SbBS512_E2389 (can also be spontaneous)

146. H2s transport via diffusion (extracellular to periplasm)
   Hydrogen sulfide [extracellular] ⇌ Hydrogen sulfide [periplasm]
   Genes: SbBS512_E0238 or SbBS512_E2389 or SbBS512_E1614 or SbBS512_E0724

147. Hydrogen transport via diffusion (extracellular to periplasm)
   H2 [extracellular] ⇌ H2 [periplasm]
   Genes: SbBS512_E0238 or SbBS512_E2389 or SbBS512_E1614 or SbBS512_E0724

148. 3-hydroxycinnamic acid transport via diffusion (extracellular to periplasm)
   3-hydroxycinnamic acid [extracellular] ⇌ 3-hydroxycinnamic acid [periplasm]
   Genes: SbBS512_E0238 or SbBS512_E2389 or SbBS512_E1614 or SbBS512_E0724

149. Mercury (Hg+2) transport via diffusion (extracellular to periplasm)
   Hg2+ [extracellular] ⇌ Hg2+ [periplasm]
   Genes: SbBS512_E0238 or SbBS512_E2389 or SbBS512_E1614 or SbBS512_E0724

150. L-histidine transport via diffusion (extracellular to periplasm)
   L-Histidine [extracellular] ⇌ L-Histidine [periplasm]
   Genes: SbBS512_E0238 or SbBS512_E2389 or SbBS512_E1614 or SbBS512_E0724

151. L-homoserine transport via diffusion (extracellular to periplasm)
   L-Homoserine [extracellular] ⇌ L-Homoserine [periplasm]
   Genes: SbBS512_E0238 or SbBS512_E2389 or SbBS512_E1614 or SbBS512_E0724

152. 3-(3-hydroxyphenyl)propionate transport via diffusion (extracellular to periplasm)
   3-(3-hydroxy-phenyl)propionate [extracellular] ⇌ 3-(3-hydroxy-phenyl)propionate [periplasm]
   Genes: SbBS512_E2389 or SbBS512_E1614 or SbBS512_E0724 or SbBS512_E0238

153. Hexanoate transport via diffusion (extracellular to periplasm)
   Hexanoate (n-C6:0) [extracellular] ⇌ Hexanoate (n-C6:0) [periplasm]
   Genes: SbBS512_E0724 or SbBS512_E0238 or SbBS512_E2389 or SbBS512_E1614

154. Hypoxanthine transport via diffusion (extracellular to periplasm)
   Hypoxanthine [extracellular] ⇌ Hypoxanthine [periplasm]
   Genes: SbBS512_E0238 or SbBS512_E2389 or SbBS512_E1614 or SbBS512_E0724

155. Proton transport via diffusion (extracellular to periplasm)
   H+ [extracellular] ⇌ H+ [periplasm]
   Genes: SbBS512_E2389 or SbBS512_E1614 or SbBS512_E0724 or SbBS512_E0238

156. L-idonate transport via diffusion (extracellular to periplasm)
   L-Idonate [extracellular] ⇌ L-Idonate [periplasm]
   Genes: SbBS512_E0238 or SbBS512_E2389 or SbBS512_E1614 or SbBS512_E0724

157. L-isoleucine transport via diffusion (extracellular to periplasm)
   L-Isoleucine [extracellular] ⇌ L-Isoleucine [periplasm]
   Genes: SbBS512_E0238 or SbBS512_E2389 or SbBS512_E1614 or SbBS512_E0724

158. IMP transport via diffusion (extracellular to periplasm)
   IMP [extracellular] ⇌ IMP [periplasm]
   Genes: SbBS512_E0238 or SbBS512_E2389 or SbBS512_E1614 or SbBS512_E0724

159. Indole transport via diffusion (extracellular to periplasm)
   Indole [extracellular] ⇌ Indole [periplasm]
   Genes: SbBS512_E0238 or SbBS512_E2389 or SbBS512_E1614 or SbBS512_E0724

160. Inositol transport via diffusion (extracellular to periplasm)
   myo-Inositol [extracellular] ⇌ myo-Inositol [periplasm]
   Genes: SbBS512_E0238 or SbBS512_E2389 or SbBS512_E1614 or SbBS512_E0724

161. Isethionate transport via diffusion (extracellular to periplasm)
   Isethionic acid [extracellular] ⇌ Isethionic acid [periplasm]
   Genes: SbBS512_E0238 or SbBS512_E2389 or SbBS512_E1614 or SbBS512_E0724

162. Potassium transport via diffusion (extracellular to periplasm)
   potassium [extracellular] ⇌ potassium [periplasm]
   Genes: SbBS512_E0238 or SbBS512_E2389 or SbBS512_E1614 or SbBS512_E0724

163. L-LACtex
   L-Lactate [extracellular] ⇌ L-Lactate [periplasm]
   Genes: SbBS512_E2389 or SbBS512_E1614 or SbBS512_E0724 or SbBS512_E0238

164. L-alanyl-D-glutamate transport via diffusion (extracellular to periplasm)
   L-alanine-D-glutamate [extracellular] ⇌ L-alanine-D-glutamate [periplasm]
   Genes: SbBS512_E0724 or SbBS512_E1614 or SbBS512_E0238 or SbBS512_E2389

165. L-alanyl-L-glutamate transport via diffusion (extracellular to periplasm)
   L-alanine-L-glutamate [extracellular] ⇌ L-alanine-L-glutamate [periplasm]
   Genes: SbBS512_E0724 or SbBS512_E1614 or SbBS512_E0238 or SbBS512_E2389

166. Lactose transport via diffusion (extracellular to periplasm)
   Lactose [extracellular] ⇌ Lactose [periplasm]
   Genes: SbBS512_E0238 or SbBS512_E2389 or SbBS512_E1614 or SbBS512_E0724

167. L-leucine transport via diffusion (extracellular to periplasm)
   L-Leucine [extracellular] ⇌ L-Leucine [periplasm]
   Genes: SbBS512_E0238 or SbBS512_E2389 or SbBS512_E1614 or SbBS512_E0724

168. Lipoate transport via diffusion (extracellular to periplasm)
   Lipoate [extracellular] ⇌ Lipoate [periplasm]
   Genes: SbBS512_E1614 or SbBS512_E0724 or SbBS512_E2389 or SbBS512_E0238

169. L-lysine transport via diffusion (extracellular to periplasm)
   L-Lysine [extracellular] ⇌ L-Lysine [periplasm]
   Genes: SbBS512_E0238 or SbBS512_E2389 or SbBS512_E1614 or SbBS512_E0724

170. L-Lyxose transport via diffusion (extracellular to periplasm)
   L-Lyxose [extracellular] ⇌ L-Lyxose [periplasm]
   Genes: SbBS512_E0238 or SbBS512_E2389 or SbBS512_E1614 or SbBS512_E0724

171. D-Malate transport via diffusion (extracellular to periplasm)
   D-Malate [extracellular] ⇌ D-Malate [periplasm]
   Genes: SbBS512_E0724 or SbBS512_E1614 or SbBS512_E0238 or SbBS512_E2389

172. Malate transport via diffusion (extracellular to periplasm)
   L-Malate [extracellular] ⇌ L-Malate [periplasm]
   Genes: SbBS512_E0238 or SbBS512_E2389 or SbBS512_E1614 or SbBS512_E0724

173. Mannose 6-phosphate transport via diffusion (extracellular to periplasm)
   D-Mannose 6-phosphate [extracellular] ⇌ D-Mannose 6-phosphate [periplasm]
   Genes: SbBS512_E0238 or SbBS512_E2389 or SbBS512_E1614 or SbBS512_E0724

174. 2-O-alpha-mannosyl-D-glycerate transport via diffusion (extracellular to periplasm)
   2(alpha-D-Mannosyl)-D-glycerate [extracellular] ⇌ 2(alpha-D-Mannosyl)-D-glycerate [periplasm]
   Genes: SbBS512_E0238 or SbBS512_E2389 or SbBS512_E1614 or SbBS512_E0724

175. D-mannose transport via diffusion (extracellular to periplasm)
   D-Mannose [extracellular] ⇌ D-Mannose [periplasm]
   Genes: SbBS512_E0238 or SbBS512_E2389 or SbBS512_E1614 or SbBS512_E0724

176. Melibiose transport via diffusion (extracellular to periplasm)
   Melibiose [extracellular] ⇌ Melibiose [periplasm]
   Genes: SbBS512_E0238 or SbBS512_E2389 or SbBS512_E1614 or SbBS512_E0724

177. Methanol transport via diffusion (extracellular to periplasm)
   Methanol [extracellular] ⇌ Methanol [periplasm]
   Genes: SbBS512_E1614 or SbBS512_E2389 or SbBS512_E0724 or SbBS512_E0238

178. D-methionine transport via diffusion (extracellular to periplasm)
   D-Methionine [extracellular] ⇌ D-Methionine [periplasm]
   Genes: SbBS512_E0238 or SbBS512_E2389 or SbBS512_E1614 or SbBS512_E0724

179. L-methionine S-oxide diffusion (extracellular)
   L-Methionine Sulfoxide [extracellular] ⇌ L-Methionine Sulfoxide [periplasm]
   Genes: SbBS512_E0238 or SbBS512_E2389 or SbBS512_E1614 or SbBS512_E0724

180. L-methionine R-oxide diffusion (extracellular)
   L-methionine-R-sulfoxide [extracellular] ⇌ L-methionine-R-sulfoxide [periplasm]
   Genes: SbBS512_E0238 or SbBS512_E2389 or SbBS512_E1614 or SbBS512_E0724

181. L-methionine transport via diffusion (extracellular to periplasm)
   L-Methionine [extracellular] ⇌ L-Methionine [periplasm]
   Genes: SbBS512_E0238 or SbBS512_E2389 or SbBS512_E1614 or SbBS512_E0724

182. Magnesium (Mg+2) transport via diffusion (extracellular to periplasm)
   magnesium [extracellular] ⇌ magnesium [periplasm]
   Genes: SbBS512_E0238 or SbBS512_E2389 or SbBS512_E1614 or SbBS512_E0724

183. Minocycline transport via diffusion (extracellular to periplasm)
   minocycline [extracellular] ⇌ minocycline [periplasm]
   Genes: SbBS512_E1614 or SbBS512_E0724 or SbBS512_E2389 or SbBS512_E0238

184. S-methyl-L-methionine transport via diffusion (extracellular to periplasm)
   S-Methyl-L-methionine [extracellular] ⇌ S-Methyl-L-methionine [periplasm]
   Genes: SbBS512_E0238 or SbBS512_E2389 or SbBS512_E1614 or SbBS512_E0724

185. Mannitol transport via diffusion (extracellular to periplasm)
   D-Mannitol [extracellular] ⇌ D-Mannitol [periplasm]
   Genes: SbBS512_E0238 or SbBS512_E2389 or SbBS512_E1614 or SbBS512_E0724

186. Manganese (Mn+2) transport via diffusion (extracellular to periplasm)
   Mn2+ [extracellular] ⇌ Mn2+ [periplasm]
   Genes: SbBS512_E0238 or SbBS512_E2389 or SbBS512_E1614 or SbBS512_E0724

187. Molybdate transport via diffusion (extracellular to periplasm)
   Molybdate [extracellular] ⇌ Molybdate [periplasm]
   Genes: SbBS512_E0238 or SbBS512_E2389 or SbBS512_E1614 or SbBS512_E0724

188. Methanesulfonate transport via diffusion (extracellular to periplasm)
   methanesulfonate [extracellular] ⇌ methanesulfonate [periplasm]
   Genes: SbBS512_E0238 or SbBS512_E2389 or SbBS512_E1614 or SbBS512_E0724

189. Nitrious oxide transport via diffusion (extracellular to periplasm)
   Nitrous oxide [extracellular] ⇌ Nitrous oxide [periplasm]
   Genes: SbBS512_E0238 or SbBS512_E2389 or SbBS512_E1614 or SbBS512_E0724

190. Nicotinic acid transport via diffusion (extracellular to periplasm)
   Nicotinate [extracellular] ⇌ Nicotinate [periplasm]
   Genes: SbBS512_E0238 or SbBS512_E2389 or SbBS512_E1614 or SbBS512_E0724

191. Sodium transport via diffusion (extracellular to periplasm)
   Sodium [extracellular] ⇌ Sodium [periplasm]
   Genes: SbBS512_E0238 or SbBS512_E2389 or SbBS512_E1614 or SbBS512_E0724

192. Ammonia transport via diffusion (extracellular to periplasm)
   Ammonium [extracellular] ⇌ Ammonium [periplasm]
   Genes: SbBS512_E0238 or SbBS512_E2389 or SbBS512_E1614 or SbBS512_E0724

193. Nickel transport via diffusion (extracellular to periplasm)
   nickel [extracellular] ⇌ nickel [periplasm]
   Genes: SbBS512_E0238 or SbBS512_E2389 or SbBS512_E1614 or SbBS512_E0724

194. NMN transport via diffusion (extracellular to periplasm)
   NMN [extracellular] ⇌ NMN [periplasm]
   Genes: SbBS512_E0238 or SbBS512_E2389 or SbBS512_E1614 or SbBS512_E0724

195. Nitrite transport via diffusion (extracellular to periplasm)
   Nitrite [extracellular] ⇌ Nitrite [periplasm]
   Genes: SbBS512_E0238 or SbBS512_E2389 or SbBS512_E1614 or SbBS512_E0724

196. Nitrate transport via diffusion (extracellular to periplasm)
   Nitrate [extracellular] ⇌ Nitrate [periplasm]
   Genes: SbBS512_E1614 or SbBS512_E0238 or SbBS512_E2389 or SbBS512_E0724

197. Nitric oxide transport via diffusion (extracellular to periplasm)
   Nitric oxide [extracellular] ⇌ Nitric oxide [periplasm]
   Genes: SbBS512_E0238 or SbBS512_E2389 or SbBS512_E1614 or SbBS512_E0724

198. Superoxide anion transport via diffusion (extracellular to periplasm)
   Superoxide anion [extracellular] ⇌ Superoxide anion [periplasm]
   Genes: SbBS512_E1614 or SbBS512_E0724 or SbBS512_E0238 or SbBS512_E2389

199. Oxygen transport via diffusion (extracellular to periplasm)
   O2 [extracellular] ⇌ O2 [periplasm]
   Genes: SbBS512_E0238 or SbBS512_E2389 or SbBS512_E1614 or SbBS512_E0724

200. Octanoate transport via diffusion (extracellular to periplasm)
   octanoate (n-C8:0) [extracellular] ⇌ octanoate (n-C8:0) [periplasm]
   Genes: SbBS512_E0238 or SbBS512_E2389 or SbBS512_E1614 or SbBS512_E0724

201. Ornithine transport via diffusion (extracellular to periplasm)
   Ornithine [extracellular] ⇌ Ornithine [periplasm]
   Genes: SbBS512_E0238 or SbBS512_E2389 or SbBS512_E1614 or SbBS512_E0724

202. Orotate transport via diffusion (extracellular to periplasm)
   Orotate [extracellular] ⇌ Orotate [periplasm]
   Genes: SbBS512_E0724 or SbBS512_E1614 or SbBS512_E2389 or SbBS512_E0238

203. Phenethylacetaldehyde transport via diffusion (extracellular to periplasm)
   Phenylacetaldehyde [extracellular] ⇌ Phenylacetaldehyde [periplasm]
   Genes: SbBS512_E0238 or SbBS512_E2389 or SbBS512_E1614 or SbBS512_E0724

204. Phenethylamine transport via diffusion (extracellular to periplasm)
   Phenethylamine [extracellular] ⇌ Phenethylamine [periplasm]
   Genes: SbBS512_E0238 or SbBS512_E2389 or SbBS512_E1614 or SbBS512_E0724

205. L-phenylalanine transport via diffusion (extracellular to periplasm)
   L-Phenylalanine [extracellular] ⇌ L-Phenylalanine [periplasm]
   Genes: SbBS512_E0238 or SbBS512_E2389 or SbBS512_E1614 or SbBS512_E0724

206. Phosphate transport via diffusion (extracellular to periplasm)
   Phosphate [extracellular] ⇌ Phosphate [periplasm]
   Genes: SbBS512_E0238 or SbBS512_E2389 or SbBS512_E1614 or SbBS512_E0724

207. Pantothenate transport via diffusion (extracellular to periplasm)
   (R)-Pantothenate [extracellular] ⇌ (R)-Pantothenate [periplasm]
   Genes: SbBS512_E0238 or SbBS512_E2389 or SbBS512_E1614 or SbBS512_E0724

208. Propanal transport via diffusion (extracellular to periplasm)
   Propanal [extracellular] ⇌ Propanal [periplasm]
   Genes: SbBS512_E0238 or SbBS512_E2389 or SbBS512_E1614 or SbBS512_E0724

209. Propionate transport via diffusion
   Propionate (n-C3:0) [extracellular] ⇌ Propionate (n-C3:0) [periplasm]
   Genes: SbBS512_E1614 or SbBS512_E2389 or SbBS512_E0724 or SbBS512_E0238

210. 3-phenylpropionate transport via diffusion (extracellular to periplasm)
   Phenylpropanoate [extracellular] ⇌ Phenylpropanoate [periplasm]
   Genes: SbBS512_E0238 or SbBS512_E2389 or SbBS512_E1614 or SbBS512_E0724

211. Phosphonate transport via diffusion (extracellular to periplasm)
   Phosphonate [extracellular] ⇌ Phosphonate [periplasm]
   Genes: SbBS512_E0238 or SbBS512_E2389 or SbBS512_E1614 or SbBS512_E0724

212. L-Prolinylglycine transport via diffusion (extracellular to periplasm)
   L-Prolinylglycine [extracellular] ⇌ L-Prolinylglycine [periplasm]
   Genes: SbBS512_E0238 or SbBS512_E2389 or SbBS512_E1614 or SbBS512_E0724

213. L-proline transport via diffusion (extracellular to periplasm)
   L-Proline [extracellular] ⇌ L-Proline [periplasm]
   Genes: SbBS512_E1614 or SbBS512_E0724 or SbBS512_E0238 or SbBS512_E2389

214. Psicoselysine transporter via diffusion (extracellular)
   psicoselysine [extracellular] ⇌ psicoselysine [periplasm]
   Genes: SbBS512_E0724 or SbBS512_E1614 or SbBS512_E0238 or SbBS512_E2389

215. Phospho-L-serine transport via diffusion (extracellular to periplasm)
   O-Phospho-L-serine [extracellular] ⇌ O-Phospho-L-serine [periplasm]
   Genes: SbBS512_E0238 or SbBS512_E2389 or SbBS512_E1614 or SbBS512_E0724

216. Putrescine transport via diffusion (extracellular to periplasm)
   Putrescine [extracellular] ⇌ Putrescine [periplasm]
   Genes: SbBS512_E0238 or SbBS512_E2389 or SbBS512_E1614 or SbBS512_E0724

217. Pyridoxamine transport via diffusion (extracellular)
   Pyridoxamine [extracellular] ⇌ Pyridoxamine [periplasm]
   Genes: SbBS512_E0724 or SbBS512_E2389 or SbBS512_E1614 or SbBS512_E0238

218. Pyridoxine transport via diffusion (extracellular)
   Pyridoxine [extracellular] ⇌ Pyridoxine [periplasm]
   Genes: SbBS512_E0724 or SbBS512_E2389 or SbBS512_E1614 or SbBS512_E0238

219. Pyridoxal transport via diffusion (extracellular)
   Pyridoxal [extracellular] ⇌ Pyridoxal [periplasm]
   Genes: SbBS512_E0724 or SbBS512_E2389 or SbBS512_E1614 or SbBS512_E0238

220. Pyruvate transport via diffusion (extracellular to periplasm)
   Pyruvate [extracellular] ⇌ Pyruvate [periplasm]
   Genes: SbBS512_E0238 or SbBS512_E2389 or SbBS512_E1614 or SbBS512_E0724

221. Quinate transport via diffusion (extracellular to periplasm)
   Quinate [extracellular] ⇌ Quinate [periplasm]
   Genes: SbBS512_E0724 or SbBS512_E1614 or SbBS512_E0238 or SbBS512_E2389

222. Ribose 5-phosphate transport via diffusion (extracellular to periplasm)
   alpha-D-Ribose 5-phosphate [extracellular] ⇌ alpha-D-Ribose 5-phosphate [periplasm]
   Genes: SbBS512_E0238 or SbBS512_E2389 or SbBS512_E1614 or SbBS512_E0724

223. Ribose transport via diffusion (extracellular to periplasm)
   D-Ribose [extracellular] ⇌ D-Ribose [periplasm]
   Genes: SbBS512_E0238 or SbBS512_E2389 or SbBS512_E1614 or SbBS512_E0724

224. L-rhamnose transport via diffusion (extracellular to periplasm)
   L-Rhamnose [extracellular] ⇌ L-Rhamnose [periplasm]
   Genes: SbBS512_E0724 or SbBS512_E0238 or SbBS512_E2389 or SbBS512_E1614

225. Selenite transport via diffusion (extracellular to periplasm)
   selenite [extracellular] ⇌ selenite [periplasm]
   Genes: SbBS512_E1614 or SbBS512_E2389 or SbBS512_E0724 or SbBS512_E0238

226. D-sorbitol transport via diffusion (extracellular to periplasm)
   D-Sorbitol [extracellular] ⇌ D-Sorbitol [periplasm]
   Genes: SbBS512_E0238 or SbBS512_E2389 or SbBS512_E1614 or SbBS512_E0724

227. Selenate transport via diffusion (extracellular to periplasm)
   Selenate [extracellular] ⇌ Selenate [periplasm]
   Genes: SbBS512_E1614 or SbBS512_E2389 or SbBS512_E0724 or SbBS512_E0238

228. L-serine transport via diffusion (extracellular to periplasm)
   L-Serine [extracellular] ⇌ L-Serine [periplasm]
   Genes: SbBS512_E0238 or SbBS512_E2389 or SbBS512_E1614 or SbBS512_E0724

229. Shikimate transport via diffusion (extracellular to periplasm)
   Shikimate [extracellular] ⇌ Shikimate [periplasm]
   Genes: SbBS512_E0238 or SbBS512_E2389 or SbBS512_E1614 or SbBS512_E0724

230. SO2 transport via diffusion (extracellular to periplasm)
   sulfur dioxide [extracellular] ⇌ sulfur dioxide [periplasm]
   Genes: SbBS512_E0238 or SbBS512_E2389 or SbBS512_E1614 or SbBS512_E0724

231. Sulfite transport via diffusion (extracellular to periplasm)
   Sulfite [extracellular] ⇌ Sulfite [periplasm]
   Genes: SbBS512_E0238 or SbBS512_E2389 or SbBS512_E1614 or SbBS512_E0724

232. Sulfate transport via diffusion (extracellular to periplasm)
   Sulfate [extracellular] ⇌ Sulfate [periplasm]
   Genes: SbBS512_E0238 or SbBS512_E2389 or SbBS512_E1614 or SbBS512_E0724

233. Spermidine transport via diffusion (extracellular to periplasm)
   Spermidine [extracellular] ⇌ Spermidine [periplasm]
   Genes: SbBS512_E0238 or SbBS512_E2389 or SbBS512_E1614 or SbBS512_E0724

234. Succinate transport via diffusion (extracellular to periplasm)
   Succinate [extracellular] ⇌ Succinate [periplasm]
   Genes: SbBS512_E0238 or SbBS512_E2389 or SbBS512_E1614 or SbBS512_E0724

235. Sucrose transport transport via diffusion (extracellular to periplasm)
   Sucrose [extracellular] ⇌ Sucrose [periplasm]
   Genes: SbBS512_E0238 or SbBS512_E2389 or SbBS512_E1614 or SbBS512_E0724

236. Sulfoaceate transport via diffusion (extracellular to periplasm)
   sulfoacetate [extracellular] ⇌ sulfoacetate [periplasm]
   Genes: SbBS512_E1614 or SbBS512_E0724 or SbBS512_E0238 or SbBS512_E2389

237. D-tartrate transport via diffusion (extracellular to periplasm)
   D-tartrate [extracellular] ⇌ D-tartrate [periplasm]
   Genes: SbBS512_E1614 or SbBS512_E0724 or SbBS512_E0238 or SbBS512_E2389

238. Tartrate transport via diffusion (extracellular to periplasm)
   L-tartrate [extracellular] ⇌ L-tartrate [periplasm]
   Genes: SbBS512_E0238 or SbBS512_E2389 or SbBS512_E1614 or SbBS512_E0724

239. Taurine transport via diffusion (extracellular to periplasm)
   Taurine [extracellular] ⇌ Taurine [periplasm]
   Genes: SbBS512_E0238 or SbBS512_E2389 or SbBS512_E1614 or SbBS512_E0724

240. Thiocyanate transport via diffusion (extracellular to periplasm)
   Thiocyanate [extracellular] ⇌ Thiocyanate [periplasm]
   Genes: SbBS512_E0238 or SbBS512_E2389 or SbBS512_E1614 or SbBS512_E0724

241. Thymidine transport via diffusion (extracellular to periplasm)
   Thymidine [extracellular] ⇌ Thymidine [periplasm]
   Genes: SbBS512_E0238 or SbBS512_E2389 or SbBS512_E1614 or SbBS512_E0724

242. Thiamine transport via diffusion (extracellular to periplasm)
   Thiamin [extracellular] ⇌ Thiamin [periplasm]
   Genes: SbBS512_E0238 or SbBS512_E2389 or SbBS512_E1614 or SbBS512_E0724

243. Phospho-L-threonine transport via diffusion (extracellular to periplasm)
   L-Threonine O-3-phosphate [extracellular] ⇌ L-Threonine O-3-phosphate [periplasm]
   Genes: SbBS512_E0238 or SbBS512_E2389 or SbBS512_E1614 or SbBS512_E0724

244. L-threonine transport via diffusion (extracellular to periplasm)
   L-Threonine [extracellular] ⇌ L-Threonine [periplasm]
   Genes: SbBS512_E0238 or SbBS512_E2389 or SbBS512_E1614 or SbBS512_E0724

245. Thymine transport via diffusion (extracellular to periplasm)
   Thymine [extracellular] ⇌ Thymine [periplasm]
   Genes: SbBS512_E2389 or SbBS512_E1614 or SbBS512_E0724 or SbBS512_E0238

246. Trimethylamine N-oxide transport via diffusion (extracellular to periplasm)
   Trimethylamine N-oxide [extracellular] ⇌ Trimethylamine N-oxide [periplasm]
   Genes: SbBS512_E0238 or SbBS512_E2389 or SbBS512_E1614 or SbBS512_E0724

247. Trimethylamine transport via diffusion (extracellular to periplasm)
   trimethylamine [extracellular] ⇌ trimethylamine [periplasm]
   Genes: SbBS512_E0238 or SbBS512_E2389 or SbBS512_E1614 or SbBS512_E0724

248. Trehalose transport via diffusion (extracellular to periplasm)
   Trehalose [extracellular] ⇌ Trehalose [periplasm]
   Genes: SbBS512_E0238 or SbBS512_E2389 or SbBS512_E1614 or SbBS512_E0724

249. L-tryptophan transport via diffusion (extracellular to periplasm)
   L-Tryptophan [extracellular] ⇌ L-Tryptophan [periplasm]
   Genes: SbBS512_E0238 or SbBS512_E2389 or SbBS512_E1614 or SbBS512_E0724

250. Thiosulfate transport via diffusion (extracellular to periplasm)
   Thiosulfate [extracellular] ⇌ Thiosulfate [periplasm]
   Genes: SbBS512_E0238 or SbBS512_E2389 or SbBS512_E1614 or SbBS512_E0724

251. Tetracycline transport via diffusion (extracellular to periplasm)
   tetracycline [extracellular] ⇌ tetracycline [periplasm]
   Genes: SbBS512_E1614 or SbBS512_E0724 or SbBS512_E2389 or SbBS512_E0238

252. Tungstate transport via diffusion (extracellular to periplasm)
   tungstate [extracellular] ⇌ tungstate [periplasm]
   Genes: SbBS512_E0724 or SbBS512_E1614 or SbBS512_E0238 or SbBS512_E2389

253. Tyramine transport via diffusion (extracellular to periplasm)
   Tyramine [extracellular] ⇌ Tyramine [periplasm]
   Genes: SbBS512_E0238 or SbBS512_E2389 or SbBS512_E1614 or SbBS512_E0724

254. Phopho-L-tyrosine transport via diffusion (extracellular to periplasm)
   Phosphotyrosine [extracellular] ⇌ Phosphotyrosine [periplasm]
   Genes: SbBS512_E0724 or SbBS512_E0238 or SbBS512_E2389 or SbBS512_E1614

255. L-tyrosine transport via diffusion (extracellular to periplasm)
   L-Tyrosine [extracellular] ⇌ L-Tyrosine [periplasm]
   Genes: SbBS512_E0238 or SbBS512_E2389 or SbBS512_E1614 or SbBS512_E0724

256. UDP-N-acetyl-D-glucosamine transport via diffusion (extracellular to periplasm)
   UDP-N-acetyl-D-glucosamine [extracellular] ⇌ UDP-N-acetyl-D-glucosamine [periplasm]
   Genes: SbBS512_E0238 or SbBS512_E2389 or SbBS512_E1614 or SbBS512_E0724

257. UDP-N-acetyl-D-galactosamine transport via diffusion (extracellular to periplasm)
   UDP-N-acetyl-D-galactosamine [extracellular] ⇌ UDP-N-acetyl-D-galactosamine [periplasm]
   Genes: SbBS512_E0238 or SbBS512_E2389 or SbBS512_E1614 or SbBS512_E0724

258. UDPgalactose transport via diffusion (extracellular to periplasm)
   UDPgalactose [extracellular] ⇌ UDPgalactose [periplasm]
   Genes: SbBS512_E0238 or SbBS512_E2389 or SbBS512_E1614 or SbBS512_E0724

259. UDP-D-glucuronate transport via diffusion (extracellular to periplasm)
   UDP-D-glucuronate [extracellular] ⇌ UDP-D-glucuronate [periplasm]
   Genes: SbBS512_E0238 or SbBS512_E2389 or SbBS512_E1614 or SbBS512_E0724

260. UDPglucose transport via diffusion (extracellular to periplasm)
   UDPglucose [extracellular] ⇌ UDPglucose [periplasm]
   Genes: SbBS512_E0238 or SbBS512_E2389 or SbBS512_E1614 or SbBS512_E0724

261. UMP transport via diffusion (extracellular to periplasm)
   UMP [extracellular] ⇌ UMP [periplasm]
   Genes: SbBS512_E2389 or SbBS512_E1614 or SbBS512_E0724 or SbBS512_E0238

262. Uracil transport via diffusion (extracellular to periplasm)
   Uracil [extracellular] ⇌ Uracil [periplasm]
   Genes: SbBS512_E0238 or SbBS512_E2389 or SbBS512_E1614 or SbBS512_E0724

263. Urea transport via diffusion (extracellular to periplasm)
   Urea [extracellular] ⇌ Urea [periplasm]
   Genes: SbBS512_E0238 or SbBS512_E2389 or SbBS512_E1614 or SbBS512_E0724

264. L-valine transport via diffusion (extracellular to periplasm)
   L-Valine [extracellular] ⇌ L-Valine [periplasm]
   Genes: SbBS512_E0238 or SbBS512_E2389 or SbBS512_E1614 or SbBS512_E0724

265. Xanthine transport via diffusion (extracellular to periplasm)
   Xanthine [extracellular] ⇌ Xanthine [periplasm]
   Genes: SbBS512_E0238 or SbBS512_E2389 or SbBS512_E1614 or SbBS512_E0724

266. XMP transport via diffusion (extracellular to periplasm)
   Xanthosine 5'-phosphate [extracellular] ⇌ Xanthosine 5'-phosphate [periplasm]
   Genes: SbBS512_E0238 or SbBS512_E2389 or SbBS512_E1614 or SbBS512_E0724

267. Xanthosine transport via diffusion (extracellular to periplasm)
   Xanthosine [extracellular] ⇌ Xanthosine [periplasm]
   Genes: SbBS512_E0238 or SbBS512_E2389 or SbBS512_E1614 or SbBS512_E0724

268. L-xylulose transport via diffusion (extracellular to periplasm)
   L-Xylulose [extracellular] ⇌ L-Xylulose [periplasm]
   Genes: SbBS512_E0238 or SbBS512_E2389 or SbBS512_E1614 or SbBS512_E0724

269. D-xylose transport via diffusion (extracellular to periplasm)
   D-Xylose [extracellular] ⇌ D-Xylose [periplasm]
   Genes: SbBS512_E0238 or SbBS512_E2389 or SbBS512_E1614 or SbBS512_E0724

270. Zinc (Zn+2) transport via diffusion (extracellular to periplasm)
   Zinc [extracellular] ⇌ Zinc [periplasm]
   Genes: SbBS512_E0238 or SbBS512_E2389 or SbBS512_E1614 or SbBS512_E0724

271. D-arabinose transport via diffusion (extracellular to periplasm)
   D-Arabinose [extracellular] ⇌ D-Arabinose [periplasm]
   Genes: SbBS512_E0238 or SbBS512_E2389 or SbBS512_E1614 or SbBS512_E0724

Subsystem: Transport, Outer Membrane Porin